AGORA2 Staphylococcus aureus M0374: Drug metabolism
Organism: Staphylococcus aureus M0374
4 reactions and 3 genes.

- 5-Aminosalicylic Acid (Mesalamine) [extracellular space] + Acetyl-CoA [cytosol] → N-Acetyl-5-Aminosalicylic Acid [extracellular space] + CoA [cytosol]. 5-aminosalicylic acid acetylation, encoded by 1158527.3.1831_49.peg.
- O2 [extracellular space] + R788 (Fostamatinib) [extracellular space] → CO2 [extracellular space] + H+ [cytosol] + phosphate [cytosol] + R406 [extracellular space]. Glycerone Phosphate Phosphohydrolase (Fostamatinib), encoded by 1158527.3.1760.peg.
- Gemcitabine + H2O + H+ → 2,2-Difluorodeoxyuridine + Ammonium in the cytosol. Cytidine Deaminase (Gemcitabine), encoded by 1158527.3.657.peg.
- Acetyl-CoA [cytosol] + Isoniazid [extracellular space] ⇌ N-Acetylisoniazid [extracellular space] + CoA [cytosol]. 5-aminosalicylic acid acetylation, encoded by 1158527.3.1831_49.peg.